One subsystem of 1127122.3 (emmamglass/PATHGENN), a genome-scale metabolic model of Helicobacter pylori XZ274: 16 reactions and 16 genes.
The model file names no subsystems; reactions are grouped by the subsystem or pathway that their identifiers have in BiGG, VMH, KEGG or MetaCyc, so a group may be only a fragment of its pathway.
Gene identifiers with a prefix, such as hey:MWE_1698, appear to be sequence matches in KEGG and can belong to other species.

- Dihydroneopterin ⇌ Glycolaldehyde + 6-hydroxymethyl dihydropterin in the cytosol. Dihydroneopterin Aldolase (EC 4.1.2.25), encoded by hey:MWE_1698.
- ABEE + 6-hydroxymethyl dihydropterin ⇌ H2O + Dihydropteroate in the cytosol. 2-Amino-4-hydroxy-6-hydroxymethyl-7,8-dihydropteridine:4- (EC 2.5.1.15), encoded by hey:MWE_1433.
- ATP + L-Glutamate + Dihydropteroate → Dihydrofolate + ADP + Phosphate + H+ in the cytosol. 7,8-dihydrofolate synthetase (EC 6.3.2.12, 6.3.2.17), encoded by hey:MWE_1760.
- ATP + 6-hydroxymethyl dihydropterin ⇌ AMP + 2 H+ + 2-Amino-4-hydroxy-6-hydroxymethyl-7-8-dihydropteridinediphosphate in the cytosol. 2-amino-4-hydroxy-6-hydroxymethyldihydropteridine diphosphokinase (EC 2.7.6.3), encoded by hef:HPF16_0415.
- ABEE + 2-Amino-4-hydroxy-6-hydroxymethyl-7-8-dihydropteridinediphosphate → Dihydropteroate + PPi in the cytosol. (2-amino-4-hydroxy-7,8-dihydropteridin-6-yl)methyl-diphosphate:4-aminobenzoate 2-amino-4-hydroxydihydropteridine-6-methenyltransferase (EC 2.5.1.15), encoded by hey:MWE_1433.
- H2O + GTP → 8-amino-2,12,12-trihydroxy-4,4a,5a,6,9,10,11,11a,12,12a-decahydro-[1,3,2]dioxaphosphinino[4',5':5,6]pyrano[3,2-g]pteridine 2-oxide + PPi + H+ in the cytosol. Molybdenum Cofactor Biosynthesis Protein 1 (EC 4.1.99.18), encoded by tpe:Tpen_0597 or heb:U063_1073 or hex:HPF57_0790.
- H2O + GTP → Formamidopyrimidine nucleoside triphosphate + H+ in the cytosol. Gtp 8,9-Hydrolase (EC 3.5.4.16), encoded by hey:MWE_1125 or wsu:WS2117 or hey:MWE_1084.
- H2O + Formamidopyrimidine nucleoside triphosphate ⇌ 2,5-Diaminopyrimidine nucleoside triphosphate + Formate + H+ in the cytosol. Formamidopyrimidine Nucleoside Triphosphate Amidohydrolase (EC 3.5.4.16), encoded by hey:MWE_1125 or wsu:WS2117 or hey:MWE_1084.
- 2,5-Diaminopyrimidine nucleoside triphosphate ⇌ 2,5-Diamino-6-(5'-triphosphoryl-3',4'-trihydroxy-2'-oxopentyl)- amino-4-oxopyrimidine in the cytosol. 2,5-Diaminopyrimidine Nucleoside Triphosphate Mutase (EC 3.5.4.16), encoded by hey:MWE_1125 or wsu:WS2117 or hey:MWE_1084.
- 2,5-Diamino-6-(5'-triphosphoryl-3',4'-trihydroxy-2'-oxopentyl)- amino-4-oxopyrimidine → 7,8-Dihydroneopterin 3'-triphosphate + H2O in the cytosol. 2-Amino-4-Hydroxy-6-(Erythro-1,2,3-Trihydroxypropyl) Dihydropteridine Triphosphate Hydrolase (EC 3.5.4.16), encoded by hey:MWE_1125 or wsu:WS2117 or hey:MWE_1084.
- H2O + 7,8-Dihydroneopterin 3'-triphosphate → Dihydroneopterin phosphate + PPi + H+ in the cytosol. Dihydroneopterin triphosphate pyrophosphatase (EC 3.6.1.-, 3.6.1.67), encoded by rev:HUE57_15185.
- 7,8-Dihydroneopterin 3'-triphosphate ⇌ Triphosphate + 6-Pyruvoyltetrahydropterin in the cytosol. 2-Amino-4-Hydroxy-6-(Erythro-1,2,3-Trihydroxypropyl) Dihydropteridine Triphosphate Lyase (EC 4.2.3.12), encoded by hey:MWE_1088 or hpye:HPOKI154_00385.
- H2O + 7,8-Dihydroneopterin 3'-triphosphate ⇌ 2-amino-4-oxo-3,4,5,6,7,8-hexahydropteridine-6-carboxylate + H+ + Acetaldehyde + Triphosphate in the cytosol. 7,8-Dihydroneopterin 3'-Triphosphate Acetaldehyde-Lyase (6-Carboxy-5,6,7,8-Tetrahydropterin And Triphosphate-Forming) (EC 4.1.2.50), encoded by hey:MWE_1088 or hpye:HPOKI154_00385.
- L-Glutamine + Chorismate ⇌ ADC + L-Glutamate in the cytosol. Aminodeoxychorismate Synthase (EC 2.6.1.85), encoded by hps:HPSH_01520 or heq:HPF32_0303.
- ADC → Pyruvate + H+ + ABEE in the cytosol. Aminodeoxychorismate Lyase (EC 4.1.3.38), encoded by hps:HPSH_01520 or heq:HPF32_0303.
- 2-amino-4-oxo-4,7-dihydro-3H-pyrrolo[2,3-d]pyrimidine-5-carboxylate + ATP + NH3 → 7-Cyano-7-deazaguanine + H2O + ADP + Phosphate + H+ in the cytosol. 7-carboxy-7-carbaguanine:ammonia ligase (ADP-forming) (EC 6.3.4.20), encoded by hey:MWE_0869.

Subsystem: Folate biosynthesis